Peptidoglycan biosynthesis - Carnobacterium sp. PL17GRE32
KEGG pathway carn00550
Organism: Carnobacterium sp. PL17GRE32 (Prokaryotes > Bacteria > Bacilli > Carnobacterium)
Projected from a reference pathway through KEGG orthologs, so not all of it need apply to this organism.
Class: Metabolism > Glycan biosynthesis and metabolism

## Reactions
  UDP-N-acetyl-alpha-D-glucosamine => UDP-N-acetyl-3-(1-carboxyvinyl)-D-glucosamine. Phosphoenolpyruvate + UDP-N-acetyl-alpha-D-glucosamine <=> UDP-N-acetyl-3-(1-carboxyvinyl)-D-glucosamine + Orthophosphate (R00660, EC 2.5.1.7). Catalysed by UDP-N-acetylglucosamine 1-carboxyvinyltransferase: murA (FPV25_00590), FPV25_03345.
  UDP-N-acetyl-3-(1-carboxyvinyl)-D-glucosamine => UDP-N-acetylmuramate. UDP-N-acetylmuramate + NAD+ <=> UDP-N-acetyl-3-(1-carboxyvinyl)-D-glucosamine + NADH + H+ (R03191, EC 1.3.1.98). Catalysed by UDP-N-acetylmuramate dehydrogenase: murB (FPV25_08920).
  UDP-N-acetylmuramate => UDP-N-acetylmuramoyl-L-alanine. ATP + UDP-N-acetylmuramate + L-Alanine <=> ADP + Orthophosphate + UDP-N-acetylmuramoyl-L-alanine (R03193, EC 6.3.2.8). Catalysed by UDP-N-acetylmuramate--alanine ligase: FPV25_04970.
  UDP-N-acetylmuramoyl-L-alanine => UDP-N-acetylmuramoyl-L-alanyl-D-glutamate. ATP + UDP-N-acetylmuramoyl-L-alanine + D-Glutamate <=> ADP + Orthophosphate + UDP-N-acetylmuramoyl-L-alanyl-D-glutamate (R02783, EC 6.3.2.9). Catalysed by UDP-N-acetylmuramoylalanine--D-glutamate ligase: FPV25_04540.
  UDP-N-acetylmuramoyl-L-alanyl-D-glutamate => UDP-N-acetylmuramoyl-L-alanyl-gamma-D-glutamyl-L-lysine. ATP + UDP-N-acetylmuramoyl-L-alanyl-D-glutamate + L-Lysine <=> ADP + Orthophosphate + UDP-N-acetylmuramoyl-L-alanyl-gamma-D-glutamyl-L-lysine (R02786, EC 6.3.2.7). Catalysed by UDP-N-acetylmuramoyl-L-alanyl-D-glutamate-L-lysine ligase: murE (FPV25_04635).
  UDP-N-acetylmuramoyl-L-alanyl-gamma-D-glutamyl-L-lysine + D-Alanyl-D-alanine => UDPMurNAc(oyl-L-Ala-D-gamma-Glu-L-Lys-D-Ala-D-Ala). ATP + UDP-N-acetylmuramoyl-L-alanyl-gamma-D-glutamyl-L-lysine + D-Alanyl-D-alanine <=> ADP + Orthophosphate + UDPMurNAc(oyl-L-Ala-D-gamma-Glu-L-Lys-D-Ala-D-Ala) (R04573, EC 6.3.2.10). Catalysed by UDP-N-acetylmuramoyl-tripeptide--D-alanyl-D-alanine ligase: FPV25_03275.
  UDPMurNAc(oyl-L-Ala-D-gamma-Glu-L-Lys-D-Ala-D-Ala) + di-trans,poly-cis-Undecaprenyl phosphate => MurAc(oyl-L-Ala-D-gamma-Glu-L-Lys-D-Ala-D-Ala)-diphospho-undecaprenol. UDPMurNAc(oyl-L-Ala-D-gamma-Glu-L-Lys-D-Ala-D-Ala) + di-trans,poly-cis-Undecaprenyl phosphate <=> UMP + MurAc(oyl-L-Ala-D-gamma-Glu-L-Lys-D-Ala-D-Ala)-diphospho-undecaprenol (R05629, EC 2.7.8.13). Catalysed by phospho-N-acetylmuramoyl-pentapeptide-transferase: FPV25_04545.
  MurAc(oyl-L-Ala-D-gamma-Glu-L-Lys-D-Ala-D-Ala)-diphospho-undecaprenol => Undecaprenyl-diphospho-N-acetylmuramoyl-(N-acetylglucosamine)-L-alanyl-gamma-D-glutamyl-L-lysyl-D-alanyl-D-alanine. MurAc(oyl-L-Ala-D-gamma-Glu-L-Lys-D-Ala-D-Ala)-diphospho-undecaprenol + UDP-N-acetyl-alpha-D-glucosamine <=> Undecaprenyl-diphospho-N-acetylmuramoyl-(N-acetylglucosamine)-L-alanyl-gamma-D-glutamyl-L-lysyl-D-alanyl-D-alanine + UDP (R05662, EC 2.4.1.227). Catalysed by UDP-N-acetylglucosamine--N-acetylmuramyl-(pentapeptide) pyrophosphoryl-undecaprenol N-acetylglucosamine transferase: murG (FPV25_04535).
  Undecaprenyl-diphospho-N-acetylmuramoyl-(N-acetylglucosamine)-L-alanyl-gamma-D-glutamyl-L-lysyl-D-alanyl-D-alanine => Undecaprenyl-diphospho-N-acetylmuramoyl-(N-acetylglucosamine)-L-alanyl-D-isoglutaminyl-L-lysyl-D-alanyl-D-alanine. ATP + Undecaprenyl-diphospho-N-acetylmuramoyl-(N-acetylglucosamine)-L-alanyl-gamma-D-glutamyl-L-lysyl-D-alanyl-D-alanine + Ammonia <=> ADP + Orthophosphate + Undecaprenyl-diphospho-N-acetylmuramoyl-(N-acetylglucosamine)-L-alanyl-D-isoglutaminyl-L-lysyl-D-alanyl-D-alanine (R05030, EC 6.3.5.13). Catalysed by lipid II isoglutaminyl synthase (glutamine-hydrolysing): FPV25_00550; lipid II isoglutaminyl synthase (glutamine-hydrolysing): FPV25_00555.
  UDP-N-acetylmuramoyl-L-alanyl-gamma-D-glutamyl-meso-2,6-diaminopimelate + D-Alanyl-D-alanine => UDP-N-acetylmuramoyl-L-alanyl-D-glutamyl-6-carboxy-L-lysyl-D-alanyl-D-alanine. ATP + UDP-N-acetylmuramoyl-L-alanyl-gamma-D-glutamyl-meso-2,6-diaminopimelate + D-Alanyl-D-alanine <=> ADP + Orthophosphate + UDP-N-acetylmuramoyl-L-alanyl-D-glutamyl-6-carboxy-L-lysyl-D-alanyl-D-alanine (R04617, EC 6.3.2.10). Catalysed by UDP-N-acetylmuramoyl-tripeptide--D-alanyl-D-alanine ligase: FPV25_03275.
  UDP-N-acetylmuramoyl-L-alanyl-D-glutamyl-6-carboxy-L-lysyl-D-alanyl-D-alanine + di-trans,poly-cis-Undecaprenyl phosphate => Undecaprenyl-diphospho-N-acetylmuramoyl-L-alanyl-D-glutamyl-meso-2,6-diaminopimeloyl-D-alanyl-D-alanine. UDP-N-acetylmuramoyl-L-alanyl-D-glutamyl-6-carboxy-L-lysyl-D-alanyl-D-alanine + di-trans,poly-cis-Undecaprenyl phosphate <=> UMP + Undecaprenyl-diphospho-N-acetylmuramoyl-L-alanyl-D-glutamyl-meso-2,6-diaminopimeloyl-D-alanyl-D-alanine (R05630, EC 2.7.8.13). Catalysed by phospho-N-acetylmuramoyl-pentapeptide-transferase: FPV25_04545.
  Undecaprenyl-diphospho-N-acetylmuramoyl-L-alanyl-D-glutamyl-meso-2,6-diaminopimeloyl-D-alanyl-D-alanine => Undecaprenyl-diphospho-N-acetylmuramoyl-(N-acetylglucosamine)-L-alanyl-D-glutamyl-meso-2,6-diaminopimeloyl-D-alanyl-D-alanine. Undecaprenyl-diphospho-N-acetylmuramoyl-L-alanyl-D-glutamyl-meso-2,6-diaminopimeloyl-D-alanyl-D-alanine + UDP-N-acetyl-alpha-D-glucosamine <=> Undecaprenyl-diphospho-N-acetylmuramoyl-(N-acetylglucosamine)-L-alanyl-D-glutamyl-meso-2,6-diaminopimeloyl-D-alanyl-D-alanine + UDP (R05032, EC 2.4.1.227). Catalysed by UDP-N-acetylglucosamine--N-acetylmuramyl-(pentapeptide) pyrophosphoryl-undecaprenol N-acetylglucosamine transferase: murG.
  UDP-N-acetyl-3-(1-carboxyvinyl)-D-glucosamine => UDP-N-acetylmuramate. UDP-N-acetylmuramate + NADP+ <=> UDP-N-acetyl-3-(1-carboxyvinyl)-D-glucosamine + NADPH + H+ (R03192, EC 1.3.1.98). Catalysed by UDP-N-acetylmuramate dehydrogenase: murB.
  D-Alanine <=> D-Alanyl-D-alanine. ATP + 2 D-Alanine <=> ADP + Orthophosphate + D-Alanyl-D-alanine (R01150, EC 6.3.2.4). Catalysed by D-alanine-D-alanine ligase: FPV25_03280.
  di-trans,poly-cis-Undecaprenol => di-trans,poly-cis-Undecaprenyl phosphate. ATP + di-trans,poly-cis-Undecaprenol <=> ADP + di-trans,poly-cis-Undecaprenyl phosphate (R05626, EC 2.7.1.66). Catalysed by undecaprenol kinase: FPV25_01055.
  trans,trans-Farnesyl diphosphate => di-trans,poly-cis-Undecaprenyl diphosphate. trans,trans-Farnesyl diphosphate + 8 Isopentenyl diphosphate <=> di-trans,poly-cis-Undecaprenyl diphosphate + 8 Diphosphate (R06447, EC 2.5.1.31). Catalysed by undecaprenyl diphosphate synthase: FPV25_01815.
  di-trans,poly-cis-Undecaprenyl diphosphate => di-trans,poly-cis-Undecaprenyl phosphate. di-trans,poly-cis-Undecaprenyl diphosphate + H2O <=> di-trans,poly-cis-Undecaprenyl phosphate + Orthophosphate (R05627, EC 3.6.1.27). Catalysed by undecaprenyl-diphosphatase: FPV25_00490.

## Other genes on the map
  FPV25_01625: penicillin-binding protein [K05366; EC 2.4.99.28, 3.4.16.4]
  FPV25_08380: PBP1A family penicillin-binding protein [K12555; EC 2.4.99.28, 3.4.16.4]
  FPV25_02220: FtsW/RodA/SpoVE family cell cycle protein [K03588; EC 2.4.99.28]
  FPV25_00355: rod shape-determining protein RodA [K05837; EC 2.4.99.28]
  FPV25_04550: penicillin-binding protein [K08724]
  FPV25_07985: penicillin-binding protein 2 [K21465]
  FPV25_08315: D-alanyl-D-alanine carboxypeptidase [K07258; EC 3.4.16.4]
  FPV25_05025: M15 family metallopeptidase [K07260; EC 3.4.17.14]
  FPV25_00185: penicillin-binding protein [K03693]
